One subsystem of AGORA2 Actinomyces massiliensis 4401292, a genome-scale metabolic model of Actinomyces massiliensis 4401292, version 2.01: 18 reactions and 4 genes.

reaction | equation | compartment | EC | gene rule | PMID
Hydrolysis of L-alanyl-L-aspartate | L-alanyl-L-aspartate + H2O <=> L-alanine + L-aspartate | cytosol | 3.4.11.23 | (W5W_RS0106030 or W5W_RS0109065) or W5W_RS0109155 or W5W_RS0107095 | -
Hydrolysis of L-alanyl-L-glutamine | L-alanyl-L-glutamine + H2O <=> L-alanine + L-glutamine | cytosol | 3.4.11.23 | (W5W_RS0109065 or W5W_RS0106030) or W5W_RS0109155 or W5W_RS0107095 | -
Hydrolysis of L-alanyl-L-glutamate | L-alanyl-L-glutamate + H2O <=> L-alanine + L-glutamate | cytosol | 3.4.11.23 | (W5W_RS0106030 or W5W_RS0109065) or W5W_RS0109155 or W5W_RS0107095 | -
Hydrolysis of L-alanylglycine | L-alanylglycine + H2O <=> L-alanine + Glycine | cytosol | 3.4.11.23 | (W5W_RS0109065 or W5W_RS0106030) or W5W_RS0109155 or W5W_RS0107095 | -
Hydrolysis of L-alanyl-L-histidine | L-alanyl-L-histidine + H2O <=> L-alanine + L-histidine | cytosol | 3.4.11.23 | (W5W_RS0109065 or W5W_RS0106030) or W5W_RS0109155 or W5W_RS0107095 | -
Hydrolysis of L-alanyl-L-leucine | L-alanyl-L-leucine + H2O <=> L-alanine + L-leucine | cytosol | 3.4.11.23 | (W5W_RS0109065 or W5W_RS0106030) or W5W_RS0109155 or W5W_RS0107095 | -
Hydrolysis of L-alanyl-L-threonine | L-alanyl-L-threonine + H2O <=> L-alanine + L-threonine | cytosol | 3.4.11.23 | (W5W_RS0106030 or W5W_RS0109065) or W5W_RS0109155 or W5W_RS0107095 | -
Hydrolysis of L-methionyl-L-alanine | H2O + L-methionyl-L-alanine <=> L-alanine + L-methionine | cytosol | 3.4.11.23 | (W5W_RS0106030 or W5W_RS0109065) or W5W_RS0109155 or W5W_RS0107095 | -
Hydrolysis of Glycyl-L-methionine | Glycyl-L-methionine + H2O <=> Glycine + L-methionine | cytosol | 3.4.11.23 | (W5W_RS0109065 or W5W_RS0106030) or W5W_RS0109155 or W5W_RS0107095 | -
Hydrolysis of Glycyl-L-asparagine | Glycyl-L-asparagine + H2O <=> L-asparagine + Glycine | cytosol | 3.4.11.23 | (W5W_RS0109065 or W5W_RS0106030) or W5W_RS0109155 or W5W_RS0107095 | -
Hydrolysis of Glycyl-L-aspartate | Glycyl-L-aspartate + H2O <=> L-aspartate + Glycine | cytosol | 3.4.11.23 | (W5W_RS0109065 or W5W_RS0106030) or W5W_RS0109155 or W5W_RS0107095 | -
Hydrolysis of Glycyl-L-glutamine | Glycyl-L-glutamine + H2O <=> L-glutamine + Glycine | cytosol | 3.4.11.23 | (W5W_RS0106030 or W5W_RS0109065) or W5W_RS0109155 or W5W_RS0107095 | -
Hydrolysis of Glycyl-L-glutamate | Glycyl-L-glutamate + H2O <=> L-glutamate + Glycine | cytosol | 3.4.11.23 | (W5W_RS0106030 or W5W_RS0109065) or W5W_RS0109155 or W5W_RS0107095 | -
Hydrolysis of Glycylleucine | Glycylleucine + H2O <=> Glycine + L-leucine | cytosol | 3.4.11.2 | (W5W_RS0106030 or W5W_RS0109065) or W5W_RS0109155 or W5W_RS0107095 | -
Hydrolysis of Glycylphenylalanine | Glycylphenylalanine + H2O <=> Glycine + L-phenylalanine | cytosol | 3.4.11.2 | (W5W_RS0106030 or W5W_RS0109065) or W5W_RS0109155 or W5W_RS0107095 | -
Hydrolysis of Prolylglycine | Glycylproline + H2O <=> Glycine + L-proline | cytosol | 3.4.13.18 | (W5W_RS0109065 or W5W_RS0106030) or W5W_RS0109155 or W5W_RS0107095 | -
Hydrolysis of Glycyl-L-tyrosine | Glycyl-L-tyrosine + H2O <=> Glycine + L-tyrosine | cytosol | 3.4.11.23 | (W5W_RS0109065 or W5W_RS0106030) or W5W_RS0109155 or W5W_RS0107095 | -
Gly-Cys aminopeptidase | Gly-Cys + H2O => L-cysteine + Glycine | cytosol | - | (W5W_RS0109065 or W5W_RS0106030) or W5W_RS0109155 or W5W_RS0107095 | -

Genes: W5W_RS0106030, W5W_RS0109065, W5W_RS0109155, W5W_RS0107095

Subsystem: Peptide metabolism